A KEGG organism pathway
Organism: Mycobacterium tuberculosis RGTB423 (Prokaryotes > Bacteria > Actinomycetota > Mycobacterium)
Derived from the reference map by orthology, which does not show that the pathway is active here.
Only part of this genome's gene assignments is listed here.

Reaction sequence 1
1. Pyruvate => (S)-2-Acetolactate. (S)-2-Acetolactate + CO2 <=> 2 Pyruvate (R00226, EC 2.2.1.6). Catalysed by acetolactate synthase I/II/III large subunit: MRGA423_22125; acetolactate synthase I/III small subunit: ilvH (MRGA423_18670).
2. (S)-2-Acetolactate <=> 3-Hydroxy-3-methyl-2-oxobutanoic acid (R05071, EC 1.1.1.86). Catalysed by ketol-acid reductoisomerase: MRGA423_18665.
3. 3-Hydroxy-3-methyl-2-oxobutanoic acid => (R)-2,3-Dihydroxy-3-methylbutanoate. (R)-2,3-Dihydroxy-3-methylbutanoate + NADP+ <=> 3-Hydroxy-3-methyl-2-oxobutanoic acid + NADPH + H+ (R04440, EC 1.1.1.86). Catalysed by ketol-acid reductoisomerase: MRGA423_18665.
* Alternative to steps 2-3: (S)-2-Acetolactate => (R)-2,3-Dihydroxy-3-methylbutanoate. (R)-2,3-Dihydroxy-3-methylbutanoate + NADP+ <=> (S)-2-Acetolactate + NADPH + H+ (R04439, EC 1.1.1.86). Catalysed by ketol-acid reductoisomerase: MRGA423_18665.
4. (R)-2,3-Dihydroxy-3-methylbutanoate => 3-Methyl-2-oxobutanoic acid. (R)-2,3-Dihydroxy-3-methylbutanoate <=> 3-Methyl-2-oxobutanoic acid + H2O (R04441, EC 4.2.1.9). Catalysed by dihydroxy-acid dehydratase: MRGA423_01215.
5. 3-Methyl-2-oxobutanoic acid <=> L-Valine. L-Valine + 2-Oxoglutarate <=> 3-Methyl-2-oxobutanoic acid + L-Glutamate (R01214, EC 2.6.1.42). Catalysed by branched-chain amino acid aminotransferase: MRGA423_13745.
6. New starting compound: 2-Oxobutanoate => (S)-2-Aceto-2-hydroxybutanoate. Pyruvate + 2-Oxobutanoate <=> (S)-2-Aceto-2-hydroxybutanoate + CO2 (R08648, EC 2.2.1.6). Catalysed by acetolactate synthase I/II/III large subunit: MRGA423_22125; acetolactate synthase I/III small subunit: ilvH.
7. (S)-2-Aceto-2-hydroxybutanoate <=> (R)-3-Hydroxy-3-methyl-2-oxopentanoate (R05069, EC 1.1.1.86). Catalysed by ketol-acid reductoisomerase: MRGA423_18665.
8. (R)-3-Hydroxy-3-methyl-2-oxopentanoate => (R)-2,3-Dihydroxy-3-methylpentanoate. (R)-2,3-Dihydroxy-3-methylpentanoate + NADP+ <=> (R)-3-Hydroxy-3-methyl-2-oxopentanoate + NADPH + H+ (R05068, EC 1.1.1.86). Catalysed by ketol-acid reductoisomerase: MRGA423_18665.
9. (R)-2,3-Dihydroxy-3-methylpentanoate => (S)-3-Methyl-2-oxopentanoic acid. (R)-2,3-Dihydroxy-3-methylpentanoate <=> (S)-3-Methyl-2-oxopentanoic acid + H2O (R05070, EC 4.2.1.9). Catalysed by dihydroxy-acid dehydratase: MRGA423_01215.
10. (S)-3-Methyl-2-oxopentanoic acid <=> L-Isoleucine. L-Isoleucine + 2-Oxoglutarate <=> (S)-3-Methyl-2-oxopentanoic acid + L-Glutamate (R02199, EC 2.6.1.42). Catalysed by branched-chain amino acid aminotransferase: MRGA423_13745.

Reaction sequence 2
1. Glycerone phosphate <=> D-Glyceraldehyde 3-phosphate. D-Glyceraldehyde 3-phosphate <=> Glycerone phosphate (R01015, EC 5.3.1.1). Catalysed by triosephosphate isomerase (TIM): tpiA (MRGA423_08995).
2. D-Glyceraldehyde 3-phosphate <=> 3-Phospho-D-glyceroyl phosphate. D-Glyceraldehyde 3-phosphate + Orthophosphate + NAD+ <=> 3-Phospho-D-glyceroyl phosphate + NADH + H+ (R01061, EC 1.2.1.12). Catalysed by glyceraldehyde 3-phosphate dehydrogenase (phosphorylating): MRGA423_08985.
3. 3-Phospho-D-glyceroyl phosphate <=> 3-Phospho-D-glycerate. ATP + 3-Phospho-D-glycerate <=> ADP + 3-Phospho-D-glyceroyl phosphate (R01512, EC 2.7.2.3). Catalysed by phosphoglycerate kinase: pgk (MRGA423_08990).
4. 3-Phospho-D-glycerate <=> 2-Phospho-D-glycerate. 2-Phospho-D-glycerate <=> 3-Phospho-D-glycerate (R01518, EC 5.4.2.11). Catalysed by 2,3-bisphosphoglycerate-dependent phosphoglycerate mutase: gpmA (MRGA423_03070).
5. 2-Phospho-D-glycerate <=> Phosphoenolpyruvate. 2-Phospho-D-glycerate <=> Phosphoenolpyruvate + H2O (R00658, EC 4.2.1.11). Catalysed by enolase 1/2/3: eno (MRGA423_06370).
6. Phosphoenolpyruvate => Pyruvate. ATP + Pyruvate <=> ADP + Phosphoenolpyruvate (R00200, EC 2.7.1.40). Catalysed by pyruvate kinase: MRGA423_10080.

Reaction sequence 3
1. 3-Phospho-D-glycerate <=> 3-Phosphonooxypyruvate. 3-Phospho-D-glycerate + NAD+ <=> 3-Phosphonooxypyruvate + NADH + H+ (R01513, EC 1.1.1.95). Catalysed by D-3-phosphoglycerate dehydrogenase / 2-oxoglutarate reductase: MRGA423_04525.
2. 3-Phosphonooxypyruvate <=> O-Phospho-L-serine. O-Phospho-L-serine + 2-Oxoglutarate <=> 3-Phosphonooxypyruvate + L-Glutamate (R04173, EC 2.6.1.52). Catalysed by phosphoserine aminotransferase: MRGA423_05540.
3. O-Phospho-L-serine => L-Serine. O-Phospho-L-serine + H2O <=> L-Serine + Orthophosphate (R00582, EC 3.1.3.3). Catalysed by phosphoserine phosphatase: MRGA423_18925.

Reaction sequence 4
1. L-Serine => O-Acetyl-L-serine. L-Serine + Acetyl-CoA <=> O-Acetyl-L-serine + CoA (R00586, EC 2.3.1.30). Catalysed by serine O-acetyltransferase: MRGA423_14530.
2. O-Acetyl-L-serine + Hydrogen sulfide => L-Cysteine. O-Acetyl-L-serine + Hydrogen sulfide <=> L-Cysteine + Acetate (R00897, EC 2.5.1.47). Catalysed by cysteine synthase: MRGA423_14525, MRGA423_23230.

Reaction sequence 5 (genes listed for only part of it)
1. L-Aspartate => 4-Phospho-L-aspartate. ATP + L-Aspartate <=> ADP + 4-Phospho-L-aspartate (R00480, EC 2.7.2.4). Catalysed by aspartate kinase: MRGA423_23385.
2. 4-Phospho-L-aspartate => L-Aspartate 4-semialdehyde. L-Aspartate 4-semialdehyde + Orthophosphate + NADP+ <=> 4-Phospho-L-aspartate + NADPH + H+ (R02291, EC 1.2.1.11). Catalysed by aspartate-semialdehyde dehydrogenase: MRGA423_23380.
3. L-Aspartate 4-semialdehyde => (2S,4S)-4-Hydroxy-2,3,4,5-tetrahydrodipicolinate. L-Aspartate 4-semialdehyde + Pyruvate <=> (2S,4S)-4-Hydroxy-2,3,4,5-tetrahydrodipicolinate + H2O (R10147, EC 4.3.3.7). Catalysed by 4-hydroxy-tetrahydrodipicolinate synthase: MRGA423_17095.
4. (2S,4S)-4-Hydroxy-2,3,4,5-tetrahydrodipicolinate => 2,3,4,5-Tetrahydrodipicolinate. 2,3,4,5-Tetrahydrodipicolinate + NAD+ + H2O <=> (2S,4S)-4-Hydroxy-2,3,4,5-tetrahydrodipicolinate + NADH + H+ (R04198, EC 1.17.1.8). Catalysed by 4-hydroxy-tetrahydrodipicolinate reductase: MRGA423_17195. Alternatively: 2,3,4,5-Tetrahydrodipicolinate + NADP+ + H2O <=> (2S,4S)-4-Hydroxy-2,3,4,5-tetrahydrodipicolinate + NADPH + H+ (R04199, EC 1.17.1.8). Catalysed by 4-hydroxy-tetrahydrodipicolinate reductase: MRGA423_17195.
5. 2,3,4,5-Tetrahydrodipicolinate => N-Succinyl-2-L-amino-6-oxoheptanedioate. Succinyl-CoA + 2,3,4,5-Tetrahydrodipicolinate + H2O <=> CoA + N-Succinyl-2-L-amino-6-oxoheptanedioate (R04365, EC 2.3.1.117). Catalysed by 2,3,4,5-tetrahydropyridine-2,6-dicarboxylate N-succinyltransferase: MRGA423_07495.
6. N-Succinyl-2-L-amino-6-oxoheptanedioate => N-Succinyl-LL-2,6-diaminoheptanedioate. N-Succinyl-LL-2,6-diaminoheptanedioate + 2-Oxoglutarate <=> N-Succinyl-2-L-amino-6-oxoheptanedioate + L-Glutamate (R04475, EC 2.6.1.17). Catalysed by acetylornithine/N-succinyldiaminopimelate aminotransferase: argD (MRGA423_10345).
7. N-Succinyl-LL-2,6-diaminoheptanedioate => LL-2,6-Diaminoheptanedioate. N-Succinyl-LL-2,6-diaminoheptanedioate + H2O <=> Succinate + LL-2,6-Diaminoheptanedioate (R02734, EC 3.5.1.18). Catalysed by succinyl-diaminopimelate desuccinylase: MRGA423_07500.
8. LL-2,6-Diaminoheptanedioate <=> meso-2,6-Diaminoheptanedioate (R02735, EC 5.1.1.7). Catalysed by diaminopimelate epimerase: dapF (MRGA423_16935).
9. meso-2,6-Diaminoheptanedioate => L-Lysine. Reaction R00451.

Reaction sequence 6 (genes listed for only part of it)
1. L-Aspartate => 4-Phospho-L-aspartate. Reaction R00480 (MRGA423_23385), as in step 1 of reaction sequence 5.
2. 4-Phospho-L-aspartate => L-Aspartate 4-semialdehyde. Reaction R02291 (MRGA423_23380), as in step 2 of reaction sequence 5.
3. L-Aspartate 4-semialdehyde => L-Homoserine. L-Homoserine + NAD+ <=> L-Aspartate 4-semialdehyde + NADH + H+ (R01773, EC 1.1.1.3). Catalysed by homoserine dehydrogenase: MRGA423_08095. Alternatively: L-Homoserine + NADP+ <=> L-Aspartate 4-semialdehyde + NADPH + H+ (R01775, EC 1.1.1.3). Catalysed by homoserine dehydrogenase: MRGA423_08095.
4. L-Homoserine => O-Succinyl-L-homoserine. Succinyl-CoA + L-Homoserine <=> CoA + O-Succinyl-L-homoserine (R01777, EC 2.3.1.46). Catalysed by homoserine O-acetyltransferase/O-succinyltransferase: metX (MRGA423_20980).
5. O-Succinyl-L-homoserine => L-Cystathionine. Reaction R03260.
6. From the product of step 3: L-Homoserine => O-Phospho-L-homoserine. ATP + L-Homoserine <=> ADP + O-Phospho-L-homoserine (R01771, EC 2.7.1.39). Catalysed by homoserine kinase: MRGA423_08115.
7. O-Phospho-L-homoserine => L-Cystathionine. Reaction R13363.
8. L-Cystathionine => L-Homocysteine. L-Cystathionine + H2O <=> L-Homocysteine + Ammonia + Pyruvate (R01286, EC 4.4.1.13). Catalysed by cysteine-S-conjugate beta-lyase: MRGA423_00485, MRGA423_14245.
9. L-Homocysteine => L-Methionine. 5-Methyltetrahydrofolate + L-Homocysteine <=> Tetrahydrofolate + L-Methionine (R00946, EC 2.1.1.13). Catalysed by 5-methyltetrahydrofolate--homocysteine methyltransferase: MRGA423_13200. Alternatively: 5-Methyltetrahydropteroyltri-L-glutamate + L-Homocysteine <=> Tetrahydropteroyltri-L-glutamate + L-Methionine (R04405, EC 2.1.1.14). Catalysed by 5-methyltetrahydropteroyltriglutamate--homocysteine methyltransferase: MRGA423_07075.

Reaction sequence 7 (genes listed for only part of it)
1. 5-Phospho-alpha-D-ribose 1-diphosphate => 1-(5-Phospho-D-ribosyl)-ATP. 1-(5-Phospho-D-ribosyl)-ATP + Diphosphate <=> ATP + 5-Phospho-alpha-D-ribose 1-diphosphate (R01071, EC 2.4.2.17). Catalysed by ATP phosphoribosyltransferase: hisG (MRGA423_13185).
2. 1-(5-Phospho-D-ribosyl)-ATP => Phosphoribosyl-AMP. 1-(5-Phospho-D-ribosyl)-ATP + H2O <=> Phosphoribosyl-AMP + Diphosphate (R04035, EC 3.6.1.31). Catalysed by phosphoribosyl-ATP pyrophosphohydrolase: hisE (MRGA423_13190).
3. Phosphoribosyl-AMP => 5-(5-Phospho-D-ribosylaminoformimino)-1-(5-phosphoribosyl)-imidazole-4-carboxamide. Phosphoribosyl-AMP + H2O <=> 5-(5-Phospho-D-ribosylaminoformimino)-1-(5-phosphoribosyl)-imidazole-4-carboxamide (R04037, EC 3.5.4.19). Catalysed by phosphoribosyl-AMP cyclohydrolase: hisI (MRGA423_10010).
4. 5-(5-Phospho-D-ribosylaminoformimino)-1-(5-phosphoribosyl)-imidazole-4-carboxamide <=> N-(5'-Phospho-D-1'-ribulosylformimino)-5-amino-1-(5''-phospho-D-ribosyl)-4-imidazolecarboxamide (R04640, EC 5.3.1.16). Catalysed by phosphoribosyl isomerase A: MRGA423_09995.
5. N-(5'-Phospho-D-1'-ribulosylformimino)-5-amino-1-(5''-phospho-D-ribosyl)-4-imidazolecarboxamide => D-erythro-1-(Imidazol-4-yl)glycerol 3-phosphate. N-(5'-Phospho-D-1'-ribulosylformimino)-5-amino-1-(5''-phospho-D-ribosyl)-4-imidazolecarboxamide + L-Glutamine <=> D-erythro-1-(Imidazol-4-yl)glycerol 3-phosphate + 1-(5'-Phosphoribosyl)-5-amino-4-imidazolecarboxamide + L-Glutamate (R04558, EC 4.3.2.10). Catalysed by imidazole glycerol-phosphate synthase subunit HisF: MRGA423_10005; imidazole glycerol-phosphate synthase subunit HisH: hisH (MRGA423_09990).
6. D-erythro-1-(Imidazol-4-yl)glycerol 3-phosphate => 3-(Imidazol-4-yl)-2-oxopropyl phosphate. D-erythro-1-(Imidazol-4-yl)glycerol 3-phosphate <=> 3-(Imidazol-4-yl)-2-oxopropyl phosphate + H2O (R03457, EC 4.2.1.19). Catalysed by imidazoleglycerol-phosphate dehydratase: hisB (MRGA423_09985).
7. 3-(Imidazol-4-yl)-2-oxopropyl phosphate => L-Histidinol phosphate. L-Histidinol phosphate + 2-Oxoglutarate <=> 3-(Imidazol-4-yl)-2-oxopropyl phosphate + L-Glutamate (R03243, EC 2.6.1.9). Catalysed by histidinol-phosphate aminotransferase: MRGA423_09980, MRGA423_13885, MRGA423_23770.
8. L-Histidinol phosphate => L-Histidinol. L-Histidinol phosphate + H2O <=> L-Histidinol + Orthophosphate (R03013, EC 3.1.3.15). Catalysed by histidinol-phosphatase: MRGA423_19560.
9. L-Histidinol => L-Histidinal. Reaction R03012.
10. L-Histidinal => L-Histidine. Reaction R01163.

Reaction sequence 8 (genes listed for only part of it)
1. Phosphoenolpyruvate + D-Erythrose 4-phosphate => 2-Dehydro-3-deoxy-D-arabino-heptonate 7-phosphate. Phosphoenolpyruvate + D-Erythrose 4-phosphate + H2O <=> 2-Dehydro-3-deoxy-D-arabino-heptonate 7-phosphate + Orthophosphate (R01826, EC 2.5.1.54). Catalysed by 3-deoxy-7-phosphoheptulonate synthase: MRGA423_13545.
2. 2-Dehydro-3-deoxy-D-arabino-heptonate 7-phosphate => 3-Dehydroquinate. 2-Dehydro-3-deoxy-D-arabino-heptonate 7-phosphate <=> 3-Dehydroquinate + Orthophosphate (R03083, EC 4.2.3.4). Catalysed by 3-dehydroquinate synthase: aroB (MRGA423_15910).
3. 3-Dehydroquinate => 3-Dehydroshikimate. 3-Dehydroquinate <=> 3-Dehydroshikimate + H2O (R03084, EC 4.2.1.10). Catalysed by 3-dehydroquinate dehydratase II: MRGA423_15905.
4. 3-Dehydroshikimate => Shikimate. Reaction R02413.
5. Shikimate => Shikimate 3-phosphate. ATP + Shikimate <=> ADP + Shikimate 3-phosphate (R02412, EC 2.7.1.71). Catalysed by shikimate kinase: aroK (MRGA423_15915).
6. Shikimate 3-phosphate => 5-O-(1-Carboxyvinyl)-3-phosphoshikimate. Phosphoenolpyruvate + Shikimate 3-phosphate <=> Orthophosphate + 5-O-(1-Carboxyvinyl)-3-phosphoshikimate (R03460, EC 2.5.1.19). Catalysed by 3-phosphoshikimate 1-carboxyvinyltransferase: MRGA423_20230.
7. 5-O-(1-Carboxyvinyl)-3-phosphoshikimate => Chorismate. 5-O-(1-Carboxyvinyl)-3-phosphoshikimate <=> Chorismate + Orthophosphate (R01714, EC 4.2.3.5). Catalysed by chorismate synthase: MRGA423_15920.

Reaction sequence 9 (genes listed for only part of it)
1. L-Glutamate => N-Acetyl-L-glutamate. Acetyl-CoA + L-Glutamate <=> CoA + N-Acetyl-L-glutamate (R00259, EC 2.3.1.1). Catalysed by amino-acid N-acetyltransferase: MRGA423_17060; glutamate N-acetyltransferase / amino-acid N-acetyltransferase: argJ (MRGA423_10335); N-acetylglutamate synthase: MRGA423_02700.
2. N-Acetyl-L-glutamate => N-Acetyl-L-glutamate 5-phosphate. ATP + N-Acetyl-L-glutamate <=> ADP + N-Acetyl-L-glutamate 5-phosphate (R02649, EC 2.7.2.8). Catalysed by acetylglutamate kinase: MRGA423_10340.
3. N-Acetyl-L-glutamate 5-phosphate => N-Acetyl-L-glutamate 5-semialdehyde. Reaction R03443.
4. N-Acetyl-L-glutamate 5-semialdehyde => N-Acetylornithine. N-Acetylornithine + 2-Oxoglutarate <=> N-Acetyl-L-glutamate 5-semialdehyde + L-Glutamate (R02283, EC 2.6.1.11). Catalysed by acetylornithine/N-succinyldiaminopimelate aminotransferase: argD.
5. N-Acetylornithine => L-Ornithine. N-Acetylornithine + L-Glutamate <=> L-Ornithine + N-Acetyl-L-glutamate (R02282, EC 2.3.1.35). Catalysed by glutamate N-acetyltransferase / amino-acid N-acetyltransferase: argJ.

Reaction sequence 10 (genes listed for only part of it)
1. D-Fructose 6-phosphate + D-Glyceraldehyde 3-phosphate <=> D-Erythrose 4-phosphate + D-Xylulose 5-phosphate (R01067, EC 2.2.1.1). Catalysed by transketolase: MRGA423_09075.
2. D-Erythrose 4-phosphate + D-Fructose 6-phosphate <=> Sedoheptulose 7-phosphate + D-Glyceraldehyde 3-phosphate. Sedoheptulose 7-phosphate + D-Glyceraldehyde 3-phosphate <=> D-Erythrose 4-phosphate + D-Fructose 6-phosphate (R08575, EC 2.2.1.2). Catalysed by transaldolase: MRGA423_09060.
3. Sedoheptulose 7-phosphate + D-Glyceraldehyde 3-phosphate <=> D-Ribose 5-phosphate + D-Xylulose 5-phosphate (R01641, EC 2.2.1.1). Catalysed by transketolase: MRGA423_09075.
4. D-Xylulose 5-phosphate <=> D-Ribulose 5-phosphate. Reaction R01529.
5. D-Ribulose 5-phosphate <=> D-Ribose 5-phosphate. D-Ribose 5-phosphate <=> D-Ribulose 5-phosphate (R01056, EC 5.3.1.6). Catalysed by ribose 5-phosphate isomerase B: MRGA423_15375.

Reaction sequence 11
1. Chorismate <=> Prephenate (R01715, EC 5.4.99.5). Catalysed by chorismate mutase: MRGA423_11760.
2. Prephenate => Phenylpyruvate. Prephenate <=> Phenylpyruvate + H2O + CO2 (R01373, EC 4.2.1.51). Catalysed by prephenate dehydratase: MRGA423_24235.
3. Phenylpyruvate => L-Phenylalanine. L-Phenylalanine + 2-Oxoglutarate <=> Phenylpyruvate + L-Glutamate (R00694, EC 2.6.1.9). Catalysed by histidinol-phosphate aminotransferase: MRGA423_09980, MRGA423_13885, MRGA423_23770.

Reaction sequence 12
1. Chorismate => Prephenate. Reaction R01715 (MRGA423_11760), as in step 1 of reaction sequence 11.
2. Prephenate => 3-(4-Hydroxyphenyl)pyruvate. Prephenate + NAD+ <=> 3-(4-Hydroxyphenyl)pyruvate + CO2 + NADH + H+ (R01728, EC 1.3.1.12). Catalysed by prephenate dehydrogenase: MRGA423_23660.
3. 3-(4-Hydroxyphenyl)pyruvate => L-Tyrosine. L-Tyrosine + 2-Oxoglutarate <=> 3-(4-Hydroxyphenyl)pyruvate + L-Glutamate (R00734, EC 2.6.1.9). Catalysed by histidinol-phosphate aminotransferase: MRGA423_09980, MRGA423_13885, MRGA423_23770.

Reaction sequence 13 (genes listed for only part of it)
1. Pyruvate => (R)-2-Methylmalate. Reaction R07399.
2. (R)-2-Methylmalate => 2-Methylmaleate. (R)-2-Methylmalate <=> 2-Methylmaleate + H2O (R03896, EC 4.2.1.35). Catalysed by 3-isopropylmalate/(R)-2-methylmalate dehydratase large subunit: MRGA423_18570; 3-isopropylmalate/(R)-2-methylmalate dehydratase small subunit: leuD (MRGA423_18565).
3. 2-Methylmaleate => D-erythro-3-Methylmalate. 2-Methylmaleate + H2O <=> D-erythro-3-Methylmalate (R03898, EC 4.2.1.35). Catalysed by 3-isopropylmalate/(R)-2-methylmalate dehydratase large subunit: MRGA423_18570; 3-isopropylmalate/(R)-2-methylmalate dehydratase small subunit: leuD.
4. D-erythro-3-Methylmalate => 2-Oxobutanoate. 2-Oxobutanoate + CO2 + NADH + H+ <=> D-erythro-3-Methylmalate + NAD+ (R00994, EC 1.1.1.85). Catalysed by 3-isopropylmalate dehydrogenase: MRGA423_18610.

Reaction sequence 14 (genes listed for only part of it)
1. D-Ribulose 5-phosphate + Formaldehyde <=> D-arabino-Hex-3-ulose 6-phosphate. Reaction R05338.
2. D-arabino-Hex-3-ulose 6-phosphate <=> D-Fructose 6-phosphate. Reaction R05339.
3. D-Fructose 6-phosphate <=> D-Fructose 1,6-bisphosphate. ATP + D-Fructose 6-phosphate <=> ADP + D-Fructose 1,6-bisphosphate (R00756, EC 2.7.1.11). Catalysed by 6-phosphofructokinase 2: MRGA423_12615.
4. D-Fructose 1,6-bisphosphate <=> D-Glyceraldehyde 3-phosphate. D-Fructose 1,6-bisphosphate <=> Glycerone phosphate + D-Glyceraldehyde 3-phosphate (R01068, EC 4.1.2.13). Catalysed by fructose-bisphosphate aldolase, class II: MRGA423_02275.

Reaction sequence 15 (genes listed for only part of it)
1. Oxaloacetate + Acetyl-CoA => Citrate. Citrate + CoA <=> Acetyl-CoA + H2O + Oxaloacetate (R00351, EC 2.3.3.1, 2.3.3.5). Catalysed by citrate synthase: gltA (MRGA423_05620), MRGA423_07065.
2. Citrate => Isocitrate. Reaction R01325 then R01900 or R01324.
3. Isocitrate => 2-Oxoglutarate. Isocitrate + NADP+ <=> Oxalosuccinate + NADPH + H+ (R01899, EC 1.1.1.42). Catalysed by isocitrate dehydrogenase: MRGA423_00425. Then: Oxalosuccinate <=> 2-Oxoglutarate + CO2 (R00268, EC 1.1.1.42). Catalysed by isocitrate dehydrogenase: MRGA423_00425. Alternatively: Isocitrate + NADP+ <=> 2-Oxoglutarate + CO2 + NADPH + H+ (R00267, EC 1.1.1.42). Catalysed by isocitrate dehydrogenase: MRGA423_00425.

Reaction sequence 16 (genes listed for only part of it)
1. L-Glutamate => L-Glutamyl 5-phosphate. ATP + L-Glutamate <=> ADP + L-Glutamyl 5-phosphate (R00239, EC 2.7.2.11). Catalysed by glutamate 5-kinase: MRGA423_15205.
2. L-Glutamyl 5-phosphate => L-Glutamate 5-semialdehyde. L-Glutamate 5-semialdehyde + Orthophosphate + NADP+ <=> L-Glutamyl 5-phosphate + NADPH + H+ (R03313, EC 1.2.1.41). Catalysed by glutamate-5-semialdehyde dehydrogenase: proA (MRGA423_15125).
3. L-Glutamate 5-semialdehyde => (S)-1-Pyrroline-5-carboxylate. L-Glutamate 5-semialdehyde <=> (S)-1-Pyrroline-5-carboxylate + H2O (R03314). Non-enzymatic.
4. (S)-1-Pyrroline-5-carboxylate => L-Proline. Reaction R01251.

Further reactions
* L-Threonine => 2-Oxobutanoate. L-Threonine <=> 2-Oxobutanoate + Ammonia (R00996, EC 4.3.1.19). Catalysed by threonine dehydratase: MRGA423_09750.
* L-Methionine => S-Adenosyl-L-methionine. Orthophosphate + Diphosphate + S-Adenosyl-L-methionine <=> ATP + L-Methionine + H2O (R00177, EC 2.5.1.6). Catalysed by S-adenosylmethionine synthetase: MRGA423_08720.
* Chorismate => Anthranilate. Chorismate + Ammonia <=> Anthranilate + Pyruvate + H2O (R00985, EC 4.1.3.27). Catalysed by anthranilate synthase component I: MRGA423_10025.
* Chorismate => Anthranilate. Chorismate + L-Glutamine <=> Anthranilate + Pyruvate + L-Glutamate (R00986, EC 4.1.3.27). Catalysed by anthranilate synthase component I: MRGA423_10025.
* N-(5-Phospho-D-ribosyl)anthranilate <=> 1-(2-Carboxyphenylamino)-1-deoxy-D-ribulose 5-phosphate (R03509, EC 5.3.1.24). Catalysed by phosphoribosyl isomerase A: MRGA423_09995.
* 1-(2-Carboxyphenylamino)-1-deoxy-D-ribulose 5-phosphate => Indoleglycerol phosphate. 1-(2-Carboxyphenylamino)-1-deoxy-D-ribulose 5-phosphate <=> Indoleglycerol phosphate + CO2 + H2O (R03508, EC 4.1.1.48). Catalysed by indole-3-glycerol phosphate synthase: trpC (MRGA423_10035).
* Carbamoyl phosphate + L-Ornithine => L-Citrulline. Carbamoyl phosphate + L-Ornithine <=> Orthophosphate + L-Citrulline (R01398, EC 2.1.3.3). Catalysed by ornithine carbamoyltransferase: MRGA423_10350.
* L-Arogenate => L-Phenylalanine. L-Arogenate <=> L-Phenylalanine + H2O + CO2 (R00691, EC 4.2.1.51). Catalysed by prephenate dehydratase: MRGA423_24235.
* L-Serine + L-Homocysteine => L-Cystathionine. L-Serine + L-Homocysteine <=> L-Cystathionine + H2O (R01290, EC 4.2.1.22). Catalysed by cystathionine beta-synthase: MRGA423_06730.
* D-Ribose 5-phosphate => 5-Phospho-alpha-D-ribose 1-diphosphate. ATP + D-Ribose 5-phosphate <=> AMP + 5-Phospho-alpha-D-ribose 1-diphosphate (R01049, EC 2.7.6.1). Catalysed by ribose-phosphate pyrophosphokinase: MRGA423_06330.
* Pyruvate => Oxaloacetate. ATP + Pyruvate + HCO3- <=> ADP + Orthophosphate + Oxaloacetate (R00344, EC 6.4.1.1). Catalysed by pyruvate carboxylase: MRGA423_18435.
* 3-Methyl-2-oxobutanoic acid => alpha-Isopropylmalate. alpha-Isopropylmalate + CoA <=> Acetyl-CoA + 3-Methyl-2-oxobutanoic acid + H2O (R01213, EC 2.3.3.13). Catalysed by 2-isopropylmalate synthase: MRGA423_23390.
* alpha-Isopropylmalate => (2R,3S)-3-Isopropylmalate. (2R,3S)-3-Isopropylmalate <=> alpha-Isopropylmalate (R10170, EC 4.2.1.33). Catalysed by 3-isopropylmalate/(R)-2-methylmalate dehydratase large subunit: MRGA423_18570; 3-isopropylmalate/(R)-2-methylmalate dehydratase small subunit: leuD.
* (2R,3S)-3-Isopropylmalate => 4-Methyl-2-oxopentanoate. (2R,3S)-3-Isopropylmalate + NAD+ <=> 4-Methyl-2-oxopentanoate + CO2 + NADH + H+ (R10052, EC 1.1.1.85). Catalysed by 3-isopropylmalate dehydrogenase: MRGA423_18610.
* L-Glutamate => L-Glutamine. ATP + L-Glutamate + Ammonia <=> ADP + Orthophosphate + L-Glutamine (R00253, EC 6.3.1.2). Catalysed by glutamine synthetase: MRGA423_11725, MRGA423_13810.
* L-Glutamine => L-Glutamate. 2 L-Glutamate + NADP+ <=> L-Glutamine + 2-Oxoglutarate + NADPH + H+ (R00114, EC 1.4.1.13). Catalysed by glutamate synthase (NADPH) large chain: MRGA423_24360.
* Glycine <=> L-Serine. 5,10-Methylenetetrahydrofolate + Glycine + H2O <=> Tetrahydrofolate + L-Serine (R00945, EC 2.1.2.1). Catalysed by glycine hydroxymethyltransferase: glyA (MRGA423_00445), glyA (MRGA423_06845).
* L-Serine => Pyruvate. L-Serine <=> Pyruvate + Ammonia (R00220, EC 4.3.1.17, 4.3.1.19). Catalysed by L-serine dehydratase: MRGA423_00440; threonine dehydratase: MRGA423_09750.
* 2-Oxoglutarate <=> L-Glutamate. L-Alanine + 2-Oxoglutarate <=> Pyruvate + L-Glutamate (R00258, EC 2.6.1.2). Catalysed by alanine-synthesizing transaminase: MRGA423_02120.
* O-Phospho-L-serine => L-Cysteine. O-Phospho-L-serine + Hydrogen sulfide <=> L-Cysteine + Orthophosphate (R07274, EC 2.5.1.47). Catalysed by cysteine synthase: MRGA423_14525, MRGA423_23230.
* L-Leucine <=> 4-Methyl-2-oxopentanoate. L-Leucine + 2-Oxoglutarate <=> 4-Methyl-2-oxopentanoate + L-Glutamate (R01090, EC 2.6.1.42). Catalysed by branched-chain amino acid aminotransferase: MRGA423_13745.

Name of this pathway: Biosynthesis of amino acids - Mycobacterium tuberculosis RGTB423
KEGG pathway mti01230
Class: Pathway map

Modules complete in this genome
* Valine/isoleucine biosynthesis, pyruvate => valine / 2-oxobutanoate => isoleucine (M00019)
* Serine biosynthesis, glycerate-3P => serine (M00020)
* Cysteine biosynthesis, serine => cysteine (M00021)
* Glycolysis, core module involving three-carbon compounds (M00002)
* PRPP biosynthesis, ribose-5P => PRPP (M00005)
* Isoleucine biosynthesis, threonine => 2-oxobutanoate => isoleucine (M00570)
* Leucine biosynthesis, 2-oxoisovalerate => 2-oxoisocaproate (M00432)
